One subsystem of Lachnospiraceae_species_MODEL (pavan-kumar-s/community_modelling), a genome-scale metabolic model of an organism or community that the file does not name: 6 reactions and 3 genes.
The model file names no subsystems; reactions are grouped by the subsystem or pathway that their identifiers have in BiGG, VMH, KEGG or MetaCyc, so a group may be only a fragment of its pathway.

1. 1-Deoxy-D-xylulose kinase, EC 2.7.1.-
   ATP + 1-Deoxy-D-xylulose -> ADP + H+ + 1-deoxy-D-xylulose5-phosphate  (cytosol)
   Genes: Lachnospiraceae_species.CDS.553

2. 4-amino-2-methyl-5-phosphomethylpyrimidine synthetase
   H2O + NAD + AIR <-> NADH + 2 Formate + 4 H+ + 4-Amino-5-phosphomethyl-2-methylpyrimidine  (cytosol)
   Genes: Lachnospiraceae_species.CDS.925

3. Cobalt-precorrin-2 C(20)-methyltransferase, EC 2.1.1.151
   S-Adenosyl-L-methionine + 2 H+ + Cobalt-precorrin 2 <-> S-Adenosyl-homocysteine + Cobalt-precorrin 3  (cytosol)
   Genes: Lachnospiraceae_species.CDS.371

4. 2C-methyl-D-erythritol 2,4 cyclodiphosphate dehydratase
   2-C-methyl-D-erythritol2-4-cyclodiphosphate + H+ + NADH -> 1-Hydroxy-2-methyl-2-butenyl 4-diphosphate + NAD + H2O  (cytosol)

5. S-adenosylmethione:2-demethylmenaquinone methyltransferase
   S-Adenosyl-L-methionine + 2-Demethylmenaquinone 8 -> S-Adenosyl-homocysteine + Menaquinone 8 + H+  (cytosol)

6. O-Succinylbenzoyl-CoA 1,4-dihydroxy-2-naphthoate-lyase, EC 4.1.3.36
   Succinylbenzoyl-CoA -> CoA + 1-4-Dihydroxy-2-naphthoate  (cytosol)

Genes: Lachnospiraceae_species.CDS.553, Lachnospiraceae_species.CDS.925, Lachnospiraceae_species.CDS.371

Subsystem: Cofactor and Prosthetic Group Biosynthesis